AGORA2 Staphylococcus aureus M0489: Valine, leucine, and isoleucine metabolism
Organism: Staphylococcus aureus M0489
33 reactions and 26 genes.

reaction | equation | compartment | EC | gene rule | PMID
(S)-2-methylbutanoyl-CoA:enzyme N6-(dihydrolipoyl)lysine S-(2-methylbutanoyl)transferase | 2-methylbutanoyl-CoA(4-) + dihydrolipoamide <-> S-(2-Methylbutanoyl)-dihydrolipoamide + CoA | cytosol | 2.3.1.168 | U1A_RS15995 | -
3-methylbutanoyl-CoA:enzyme N6-(dihydrolipoyl)lysine | dihydrolipoamide + Isovaleryl-CoA <-> S-(2-Methylbutanoyl)-dihydrolipoamide + CoA | cytosol | 2.3.1.168 | U1A_RS15995 | -
LPAMMBT2 | 2-Methyl-1-hydroxybutyl-TPP + lipoamide <-> S-(2-Methylbutanoyl)-dihydrolipoamide + Thiamine diphosphate | cytosol | 1.2.4.4 | U1A_RS16000 and U1A_RS16005 | -
Branched-chain alpha-keto acid dehydrogenase, E1 component, beta subunit (EC 1.2.4.4) | 3-methyl-2-oxobutanoate + H+ + Thiamine diphosphate -> 2-Methyl-1-hydroxypropyl-TPP + CO2 | cytosol | 1.2.4.4 | U1A_RS16000 and U1A_RS16005 | -
LPAMMPT | 2-Methyl-1-hydroxypropyl-TPP + lipoamide <-> S-(2-Methylpropanoyl)-dihydrolipoamide + Thiamine diphosphate | cytosol | 1.2.4.4 | U1A_RS16000 and U1A_RS16005 | -
2-methylpropanoyl-coa[c]:enzyme N6-(dihydrolipoyl)lysine | dihydrolipoamide + isobutyryl-CoA(4-) <-> S-(2-Methylpropanoyl)-dihydrolipoamide + CoA | cytosol | 2.3.1.168 | U1A_RS15995 | -
3 methyl 2 oxopentanoate decarboxylase | 3-methyl-2-oxopentanoate + H+ + Thiamine diphosphate -> 2-Methyl-1-hydroxybutyl-TPP + CO2 | cytosol | 1.2.4.4 | U1A_RS16000 and U1A_RS16005 | -
4-methyl-2-oxopentanoate decarboxylase | 4-methyl-2-oxopentanoate + H+ + Thiamine diphosphate -> 3-Methyl-1-hydroxybutyl-TPP + CO2 | cytosol | 1.2.4.4 | U1A_RS16000 and U1A_RS16005 | -
LPAMMBT | 3-Methyl-1-hydroxybutyl-TPP + lipoamide <-> S-(3-Methylbutanoyl)-dihydrolipoamide + Thiamine diphosphate | cytosol | 1.2.4.4 | U1A_RS16000 and U1A_RS16005 | -
(S)-2-Aceto-2-hydroxybutanoate pyruvate-lyase (carboxylating) | 2-Oxobutanoate + Hydroxy ethyl Thiamin diphosphate <-> (S)-2-Aceto-2-hydroxybutanoate + Thiamine diphosphate | cytosol | 2.2.1.6 | 1157034.3.2130_6.peg or 1157034.3.2131_7.peg | -
(S)-2-Aceto-2-hydroxybutanoate isomerase | (S)-2-Aceto-2-hydroxybutanoate <-> (R)-3-Hydroxy-3-methyl-2-oxopentanoate | cytosol | 1.1.1.86, 5.4.99.3 | U1A_RS04670 | -
(R)-2,3-Dihydroxy-3-methylpentanoate:NADP+ oxidoreductase | (R)-2,3-Dihydroxy-3-methylpentanoate + NADP+ <-> (R)-3-Hydroxy-3-methyl-2-oxopentanoate + H+ + NADPH | cytosol | 1.1.1.86 | U1A_RS04670 | -
ketol-acid reductoisomerase (2-Acetolactate) | (S)-2-Aceto-2-hydroxybutanoate + H+ + NADPH <-> (R)-2,3-Dihydroxy-3-methylpentanoate + NADP+ | cytosol | 1.1.1.86 | 1157034.3.2132.peg | -
Dihydroxy-acid dehydratase (2,3-dihydroxy-3-methylpentanoate) | (R)-2,3-Dihydroxy-3-methylpentanoate -> 3-methyl-2-oxopentanoate + H2O | cytosol | 4.2.1.9 | 1157034.3.2129.peg | -
Isoleucine Transaminase | 2-Oxoglutarate + L-isoleucine <-> 3-methyl-2-oxopentanoate + L-glutamate | cytosol | 2.6.1.42 | 1157034.3.571_18.peg | -
Leucine Transaminase | 2-Oxoglutarate + L-leucine <-> 4-methyl-2-oxopentanoate + L-glutamate | cytosol | 2.6.1.42, 2.6.1.6, 2.6.1.67 | 1157034.3.571_18.peg | -
Valine Transaminase | 2-Oxoglutarate + L-valine <-> 3-methyl-2-oxobutanoate + L-glutamate | cytosol | 2.6.1.42, 2.6.1.6 | 1157034.3.571_18.peg | -
3-methyl-2-oxobutanoate synthase | 3-Carboxy-3-hydroxy-4-methylpentanoate + CoA + H+ <-> 3-methyl-2-oxobutanoate + Acetyl-CoA + H2O | cytosol | 2.3.3.13, 4.1.3.12 | 1157034.3.2133.peg | -
pyruvatethiamin diphosphate acetaldehydetransferase | H+ + Pyruvate + Thiamine diphosphate -> CO2 + Hydroxy ethyl Thiamin diphosphate | cytosol | 2.2.1.6 | U1A_RS08810 or (U1A_RS04660 and U1A_RS04665) or U1A_RS05435 or (U1A_RS13330 and U1A_RS13325) | -
2-Acetolactate pyruvate-lyase (carboxylating) | (S)-2-Acetolactate + Thiamine diphosphate <-> Hydroxy ethyl Thiamin diphosphate + Pyruvate | cytosol | 2.2.1.6 | 1157034.3.2130_6.peg or 1157034.3.2131_7.peg | -
Lipoamide synthase | S-Acetyldihydrolipoamide + Thiamine diphosphate -> Hydroxy ethyl Thiamin diphosphate + lipoamide | cytosol | 1.2.4.1 | U1A_RS13330 and U1A_RS13325 | -
(S)-2-methylbutanoyl-CoA:oxygen 2,3-oxidoreductase | 2 2-methylbutanoyl-CoA(4-) + O2 -> 2 2-methylcrotonoyl-CoA(4-) + 2 H2O | cytosol | 1.3.8.1 | U1A_RS08745 or U1A_RS05800 | -
dihydroxy-acid dehydratase (2,3-dihydroxy-3-methylbutanoate) | (R)-2,3-Dihydroxy-3-methylbutanoate -> 3-methyl-2-oxobutanoate + H2O | cytosol | 4.2.1.9 | 1157034.3.2129.peg | -
3 hydroxyisobutyrate dehydrogenase | 3-hydroxy-2-methylpropanoate + NAD+ -> 2-methyl-3-oxopropanoate + H+ + NADH | cytosol | 1.1.1.31 | U1A_RS06105 or U1A_RS09025 | -
(2R,3S)-3-methylmalate:NAD+ oxidoreductase | D-erythro-3-Methylmalate + NAD+ -> 2-Oxobutanoate + CO2 + NADH | cytosol | - | 1157034.3.2134.peg | -
3-isopropylmalate dehydrogenase (EC 1.1.1.85) | 3-Carboxy-2-hydroxy-4-methylpentanoate + NAD+ <-> 3-Carboxy-4-methyl-2-oxopentanoate + H+ + NADH | cytosol | 1.1.1.85 | 1157034.3.2134.peg | -
2-Oxo-4-methyl-3-carboxypentanoate decarboxylation | 3-Carboxy-4-methyl-2-oxopentanoate + H+ -> 4-methyl-2-oxopentanoate + CO2 | cytosol | 1.1.1.85 | - | -
3-isopropylmalate dehydratase | 3-Carboxy-2-hydroxy-4-methylpentanoate <-> 2-Isopropylmaleate + H2O | cytosol | 4.2.1.33 | 1157034.3.2135_15.peg or 1157034.3.2136_16.peg | -
2-isopropylmalate hydratase | 2-Isopropylmaleate + H2O <-> 3-Carboxy-3-hydroxy-4-methylpentanoate | cytosol | 4.2.1.33 | 1157034.3.2135_15.peg or 1157034.3.2136_16.peg | -
ketol-acid reductoisomerase (2,3-dihydroxy-3-methylbutanoate) | (R)-2,3-Dihydroxy-3-methylbutanoate + NADP+ <-> (S)-2-Acetolactate + H+ + NADPH | cytosol | 1.1.1.86 | 1157034.3.2132.peg | -
(S)-2-Acetolactate isomerase | (S)-2-Acetolactate <-> 2-Oxo-3-hydroxyisovalerate | cytosol | 5.4.99.3, 1.1.1.86 | 1157034.3.2132.peg | -
ketol-acid reductoisomerase (2,3-dihydroxy-3-methylbutanoate) | (R)-2,3-Dihydroxy-3-methylbutanoate + NADP+ <-> 2-Oxo-3-hydroxyisovalerate + H+ + NADPH | cytosol | 1.1.1.86 | 1157034.3.2132.peg | -
2-Methylacetyl-CoA thiolase | 2-methylacetoacetyl-CoA(4-) + CoA -> Acetyl-CoA + Propanoyl-CoA | cytosol | 2.3.1.16 | U1A_RS10895 or U1A_RS09870 or U1A_RS09020 | -

Genes: U1A_RS04670, U1A_RS15995, U1A_RS16000, U1A_RS16005, 1157034.3.2133.peg, 1157034.3.2130_6.peg, 1157034.3.2131_7.peg, U1A_RS08810, U1A_RS04660, U1A_RS04665, U1A_RS05435, U1A_RS13330, U1A_RS13325, U1A_RS08745, U1A_RS05800, 1157034.3.2132.peg, 1157034.3.2129.peg, U1A_RS06105, U1A_RS09025, 1157034.3.571_18.peg, 1157034.3.2134.peg, 1157034.3.2135_15.peg, 1157034.3.2136_16.peg, U1A_RS10895, U1A_RS09870, U1A_RS09020